One subsystem of EL (cumbof/muODE), a genome-scale metabolic model of an organism or community that the file does not name: 9 reactions and 3 genes.

reaction | equation | compartment | EC | gene rule | PMID
L-Leucine:2-oxoglutarate aminotransferase | 2-Oxoglutarate + L-Leucine ⇌ L-Glutamate + 4MOP | cytosol | 2.6.1.42 | CP001726_1_382 | -
L-Valine:2-oxoglutarate aminotransferase | 2-Oxoglutarate + L-Valine ⇌ L-Glutamate + 3-Methyl-2-oxobutanoate | cytosol | 2.6.1.42 | CP001726_1_382 | -
L-Isoleucine:2-oxoglutarate aminotransferase | 2-Oxoglutarate + L-Isoleucine ⇌ L-Glutamate + 3MOP | cytosol | 2.6.1.42 | CP001726_1_382 | -
(S)-3-Hydroxybutanoyl-CoA hydro-lyase | (S)-3-Hydroxybutyryl-CoA ⇌ H2O + Crotonyl-CoA | cytosol | 4.2.1.55 | CP001726_1_3094 | -
(3R)-3-Hydroxybutanoyl-CoA hydro-lyase | (R)-3-Hydroxybutanoyl-CoA ⇌ H2O + Crotonyl-CoA | cytosol | 4.2.1.55 | CP001726_1_3094 | -
rxn03874 | H+ + H2O + Crotonyl-CoA ⇌ 3-Hydroxybutanoyl-CoA | cytosol | 4.2.1.55 | CP001726_1_3094 | -
(2S,3S)-3-Hydroxy-2-methylbutanoyl-CoA hydro-liase | 2-methyl-3-hydroxy-butyryl-CoA ⇌ H2O + Tiglyl-CoA | cytosol | 4.2.1.150 | - | -
2-methyl-branched-chain-acyl-CoA:NAD+ 2-oxidoreductase | H+ + NADH + Tiglyl-CoA → NAD + 2-Methylbutyryl-CoA | cytosol | 1.3.8.5 | CP001726_1_1856 | -
Branched-chain acyl-CoA dehydrogenase | H+ + FAD + 2-Methylbutyryl-CoA ⇌ FADH2 + Tiglyl-CoA | cytosol | 1.3.8.5 | CP001726_1_1856 | -

Subsystem: L-isoleucine degradation I